Fatty acid degradation in Natrialba magadii (strain ATCC 43099 / DSM 3394 / NCIMB 2190 / MS3)
Subsystem of Path2Models BMID000000140512, a genome-scale metabolic model of Natrialba magadii (strain ATCC 43099 / DSM 3394 / NCIMB 2190 / MS3). It holds 21 reactions and 41 genes.
The model assigns no subsystems; reactions are grouped by the KEGG pathway of their KEGG reaction, so a group may be only a fragment of its pathway. Arrows are two-way because the pipeline did not curate directions.

1. Butanoyl-CoA:oxygen 2-oxidoreductase, EC 1.3.3.6, 1.3.8.1, 1.3.8.7, 1.3.99.-, 1.3.99.2, 1.3.99.3
   H(+) + crotonoyl-CoA(4-) + FADH2 ⇌ H(+) + butanoyl-CoA + FAD  (intracellular)
   Genes: NMAG_RS10155 or NMAG_RS16485
   KEGG R01175

2. butanoyl-CoA:acetyl-CoA C-butanoyltransferase, EC 2.3.1.155, 2.3.1.16, 2.3.1.9
   CoA + 3-oxohexanoyl-CoA ⇌ acetyl-CoA(4-) + butanoyl-CoA  (intracellular)
   Genes: NMAG_RS02800 or NMAG_RS11890 or NMAG_RS16050 or NMAG_RS16490 or NMAG_RS19350 or NMAG_RS10115 or NMAG_RS13980
   KEGG R01177

3. Hexanoyl-CoA:acetyl-CoA C-acyltransferase, EC 2.3.1.155, 2.3.1.16, 2.3.1.9
   CoA + 3-oxooctanoyl-CoA ⇌ acetyl-CoA(4-) + hexanoyl-CoA  (intracellular)
   Genes: NMAG_RS10115 or NMAG_RS13980
   KEGG R04747

4. Octanoyl-CoA:acetyl-CoA C-acyltransferase, EC 2.3.1.155, 2.3.1.16, 2.3.1.9
   CoA + 3-oxodecanoyl-CoA ⇌ acetyl-CoA(4-) + octanoyl-CoA(4-)  (intracellular)
   Genes: NMAG_RS10115 or NMAG_RS13980
   KEGG R03778

5. Decanoyl-CoA:acetyl-CoA C-acyltransferase, EC 2.3.1.155, 2.3.1.16, 2.3.1.9
   CoA + 3-oxolauroyl-CoA ⇌ acetyl-CoA(4-) + decanoyl-CoA  (intracellular)
   Genes: NMAG_RS10115 or NMAG_RS13980
   KEGG R04742

6. Lauroyl-CoA:acetyl-CoA C-acyltransferase, EC 2.3.1.155, 2.3.1.16, 2.3.1.9
   CoA + 3-oxotetradecanoyl-CoA ⇌ acetyl-CoA(4-) + lauroyl-CoA(4-)  (intracellular)
   Genes: NMAG_RS10115 or NMAG_RS13980
   KEGG R03858

7. myristoyl-CoA:acetylCoA C-myristoyltransferase, EC 2.3.1.155, 2.3.1.16, 2.3.1.9
   CoA + 3-oxopalmitoyl-CoA(4-) ⇌ acetyl-CoA(4-) + myristoyl-CoA(4-)  (intracellular)
   Genes: NMAG_RS10115 or NMAG_RS13980
   KEGG R03991

8. Acetyl-CoA:acetyl-CoA C-acetyltransferase, EC 2.3.1.16, 2.3.1.9
   CoA + acetoacetyl-CoA(4-) ⇌ 2 acetyl-CoA(4-)  (intracellular)
   Genes: NMAG_RS02800 or NMAG_RS11890 or NMAG_RS16050 or NMAG_RS16490 or NMAG_RS19350
   KEGG R00238

9. Tetradecanoyl-CoA:(acceptor) 2,3-oxidoreductase, EC 1.3.3.6, 1.3.8.7, 1.3.8.8, 1.3.8.9, 1.3.99.-, 1.3.99.13, 1.3.99.3
   H(+) + myristoyl-CoA(4-) + FAD ⇌ H(+) + FADH2 + trans-tetradec-2-enoyl-CoA  (intracellular)
   Genes: NMAG_RS10155 or NMAG_RS16485
   KEGG R03990

10. Lauroyl-CoA:(acceptor) 2,3-oxidoreductase, EC 1.3.3.6, 1.3.8.7, 1.3.8.8, 1.3.99.-, 1.3.99.13, 1.3.99.3
   H(+) + lauroyl-CoA(4-) + FAD ⇌ H(+) + FADH2 + trans-dodec-2-enoyl-CoA(4-)  (intracellular)
   Genes: NMAG_RS10155 or NMAG_RS16485
   KEGG R03857

11. Decanoyl-CoA:(acceptor) 2,3-oxidoreductase, EC 1.3.3.6, 1.3.8.7, 1.3.8.8, 1.3.99.-, 1.3.99.13, 1.3.99.3
   H(+) + FADH2 + trans-dec-2-enoyl-CoA ⇌ H(+) + decanoyl-CoA + FAD  (intracellular)
   Genes: NMAG_RS10155 or NMAG_RS16485
   KEGG R04754

12. Octanoyl-CoA:oxygen 2-oxidoreductase, EC 1.3.3.6, 1.3.8.7, 1.3.8.8, 1.3.99.-, 1.3.99.13, 1.3.99.3
   H(+) + octanoyl-CoA(4-) + FAD ⇌ H(+) + FADH2 + trans-oct-2-enoyl-CoA  (intracellular)
   Genes: NMAG_RS10155 or NMAG_RS16485
   KEGG R03777

13. Hexanoyl-CoA:(acceptor) 2,3-oxidoreductase, EC 1.3.3.6, 1.3.8.1, 1.3.8.7, 1.3.8.8, 1.3.99.-, 1.3.99.13, 1.3.99.2, 1.3.99.3
   H(+) + FADH2 + trans-hex-2-enoyl-CoA ⇌ H(+) + hexanoyl-CoA + FAD  (intracellular)
   Genes: NMAG_RS10155 or NMAG_RS16485
   KEGG R04751

14. Glutaryl-CoA:(acceptor) 2,3-oxidoreductase (decarboxylating), EC 1.3.8.6, 1.3.99.7
   H(+) + CO(2) + crotonoyl-CoA(4-) + FADH2 ⇌ 2 H(+) + glutaryl-CoA(5-) + FAD  (intracellular)
   Genes: NMAG_RS14010
   KEGG R02487

15. Palmitoyl-CoA:oxygen 2-oxidoreductase, EC 1.3.3.6, 1.3.8.7, 1.3.8.8, 1.3.8.9, 1.3.99.-, 1.3.99.13, 1.3.99.3
   H(+) + palmitoyl-CoA + FAD ⇌ H(+) + FADH2 + (E)-hexadec-2-enoyl-CoA  (intracellular)
   Genes: NMAG_RS10155 or NMAG_RS16485
   KEGG R01279

16. Palmitate:CoA ligase (AMP-forming), EC 6.2.1.12, 6.2.1.3
   diphosphate(3-) + AMP + palmitoyl-CoA ⇌ palmitate + CoA + ATP  (intracellular)
   Genes: NMAG_RS10135 or NMAG_RS10465 or NMAG_RS14940
   KEGG R01280

17. (S)-3-Hydroxybutanoyl-CoA hydro-lyase, EC 4.2.1.-, 4.2.1.116, 4.2.1.17, 4.2.1.55
   H2O + crotonoyl-CoA(4-) ⇌ (S)-3-hydroxybutanoyl-CoA(4-)  (intracellular)
   Genes: NMAG_RS04940 or MetaCyc_GJAP_826_MONOMER or MetaCyc_GJAP_829_MONOMER or MetaCyc_GJAP_1048_MONOMER or MetaCyc_GJAP_2890_MONOMER or MetaCyc_GJAP_2943_MONOMER or MetaCyc_GJAP_3145_MONOMER or MetaCyc_GJAP_3523_MONOMER
   KEGG R03026

18. (S)-3-Hydroxybutanoyl-CoA:NAD+ oxidoreductase, EC 1.1.1.157, 1.1.1.211, 1.1.1.35
   H(+) + NADH(2-) + acetoacetyl-CoA(4-) ⇌ (S)-3-hydroxybutanoyl-CoA(4-) + NAD(+)  (intracellular)
   Genes: NMAG_RS03875 or NMAG_RS13970 or NMAG_RS18890 or NMAG_RS19360 or NMAG_RS04940
   KEGG R01975

19. primary_alcohol:NAD+ oxidoreductase, EC 1.1.1.1, 1.1.1.71
   H(+) + NADH(2-) + aldehyde ⇌ NAD(+) + a primary alcohol  (intracellular)
   Genes: NMAG_RS01635 or NMAG_RS18250
   KEGG R00623, R07326

20. Aldehyde:NAD+ oxidoreductase, EC 1.2.1.3, 1.2.1.5
   H2O + aldehyde + NAD(+) ⇌ 2 H(+) + NADH(2-) + fatty acid anion  (intracellular)
   Genes: NMAG_RS11175 or NMAG_RS14080 or NMAG_RS18500 or NMAG_RS19510 or MetaCyc_GJAP_4116_MONOMER or MetaCyc_GJAP_4156_MONOMER or MetaCyc_GJAP_3897_MONOMER or MetaCyc_GJAP_822_MONOMER or MetaCyc_GJAP_2186_MONOMER or MetaCyc_GJAP_2359_MONOMER or MetaCyc_GJAP_2369_MONOMER or MetaCyc_GJAP_2504_MONOMER or MetaCyc_GJAP_2965_MONOMER or MetaCyc_GJAP_3542_MONOMER
   KEGG R00538, R00631

21. (S)-Hydroxydecanoyl-CoA hydro-lyase, EC 4.2.1.17, 4.2.1.74
   H2O + trans-dec-2-enoyl-CoA ⇌ (S)-3-hydroxydecanoyl-CoA  (intracellular)
   Genes: MetaCyc_GJAP_826_MONOMER or MetaCyc_GJAP_829_MONOMER or MetaCyc_GJAP_1048_MONOMER or MetaCyc_GJAP_2890_MONOMER or MetaCyc_GJAP_2943_MONOMER or MetaCyc_GJAP_3145_MONOMER or MetaCyc_GJAP_3523_MONOMER
   KEGG R04744